# Metabolic pathways - Vibrio cholerae O1 IEC224 (part 6 of 8)
KEGG pathway vci01100
Organism: Vibrio cholerae O1 IEC224 (Prokaryotes > Bacteria > other Gammaproteobacteria > Vibrio)
The steps and any description are KEGG's general ones. This genome's genes are matched to them by orthology.

[Further reactions]
- L-Serine <=> Pyruvate. L-Serine <=> Pyruvate + Ammonia (R00220, EC 4.3.1.17, 4.3.1.19). Catalysed by L-serine dehydratase: O3Y_06050, O3Y_16658; threonine dehydratase: O3Y_00125.
- 3-Aminopropanal <=> beta-Alanine. 3-Aminopropanal + NAD+ + H2O <=> beta-Alanine + NADH + H+ (R00904, EC 1.2.1.3). Catalysed by aldehyde dehydrogenase (NAD+): O3Y_03810.
- 8-Amino-7-(carboxyamino)nonanoate <=> Dethiobiotin. 8-Amino-7-(carboxyamino)nonanoate + ATP <=> Dethiobiotin + ADP + Orthophosphate (R12934, EC 6.3.3.3). Catalysed by dethiobiotin synthetase: bioD.
- S-Adenosyl-L-methionine <=> S-Adenosyl-L-homocysteine. S-Adenosyl-L-methionine + DNA cytosine <=> S-Adenosyl-L-homocysteine + 5-Methylcytosine in DNA (R04858, EC 2.1.1.37). Catalysed by DNA (cytosine-5)-methyltransferase 1: O3Y_14398.
- 1D-myo-Inositol 3-phosphate <=> myo-Inositol. 1D-myo-Inositol 3-phosphate + H2O <=> myo-Inositol + Orthophosphate (R01187, EC 3.1.3.25). Catalysed by myo-inositol-1(or 4)-monophosphatase: O3Y_03460.
- N4-Acetylaminobutanal <=> 4-Acetamidobutanoate. N4-Acetylaminobutanal + NAD+ + H2O <=> 4-Acetamidobutanoate + NADH + H+ (R05050, EC 1.2.1.3). Catalysed by aldehyde dehydrogenase (NAD+): O3Y_03810.
- (S)-Malate <=> Pyruvate + CO2. (S)-Malate + NADP+ <=> Pyruvate + CO2 + NADPH + H+ (R00216, EC 1.1.1.40). Catalysed by malate dehydrogenase (oxaloacetate-decarboxylating)(NADP+): O3Y_12820.
- sn-Glycerol 3-phosphate <=> 1-Acyl-sn-glycerol 3-phosphate. sn-Glycerol 3-phosphate + Acyl-CoA <=> 1-Acyl-sn-glycerol 3-phosphate + CoA (R00851, EC 2.3.1.15). Catalysed by glycerol-3-phosphate O-acyltransferase: O3Y_00440.
- 1-Acyl-sn-glycerol 3-phosphate <=> Phosphatidate. Phosphatidate + CoA <=> 1-Acyl-sn-glycerol 3-phosphate + Acyl-CoA (R02241, EC 2.3.1.51). Catalysed by 1-acyl-sn-glycerol-3-phosphate acyltransferase: O3Y_12040.
- 2,5-Dioxopentanoate <=> 2-Oxoglutarate. 2,5-Dioxopentanoate + NADP+ + H2O <=> 2-Oxoglutarate + NADPH + H+ (R00264, EC 1.2.1.3). Catalysed by aldehyde dehydrogenase (NAD+): O3Y_03810.
- (S)-1-Pyrroline-5-carboxylate <=> L-Proline. L-Proline + NAD+ <=> (S)-1-Pyrroline-5-carboxylate + NADH + H+ (R01248, EC 1.5.1.2). Catalysed by pyrroline-5-carboxylate reductase: O3Y_02135.
- 1,6-Anhydro-N-acetyl-beta-muramate <=> N-Acetylmuramic acid 6-phosphate. ATP + 1,6-Anhydro-N-acetyl-beta-muramate + H2O <=> ADP + N-Acetylmuramic acid 6-phosphate (R12755, EC 2.7.1.170). Catalysed by anhydro-N-acetylmuramic acid kinase: anmK (O3Y_03230).
- dTDP-4-amino-4,6-dideoxy-D-glucose <=> dTDP-4-acetamido-4,6-dideoxy-D-glucose. Acetyl-CoA + dTDP-4-amino-4,6-dideoxy-D-glucose <=> CoA + dTDP-4-acetamido-4,6-dideoxy-D-glucose (R10174, EC 2.3.1.209). Catalysed by dTDP-4-amino-4,6-dideoxy-D-glucose acyltransferase: O3Y_01165.
- Prephenate <=> 3-(4-Hydroxyphenyl)pyruvate. Prephenate + NAD+ <=> 3-(4-Hydroxyphenyl)pyruvate + CO2 + NADH + H+ (R01728, EC 1.3.1.12). Catalysed by chorismate mutase / prephenate dehydrogenase: tyrA.
- Succinate semialdehyde <=> Succinate. Succinate semialdehyde + NAD+ + H2O <=> Succinate + NADH + H+ (R00713, EC 1.2.1.16). Catalysed by succinate-semialdehyde dehydrogenase / glutarate-semialdehyde dehydrogenase: O3Y_08460.
- Succinate semialdehyde <=> Succinate. Succinate semialdehyde + NADP+ + H2O <=> Succinate + NADPH + H+ (R00714, EC 1.2.1.16, 1.2.1.79). Catalysed by succinate-semialdehyde dehydrogenase / glutarate-semialdehyde dehydrogenase: O3Y_08460.
- Prephenate <=> L-Arogenate. Oxaloacetate + L-Arogenate <=> L-Aspartate + Prephenate (R01731, EC 2.6.1.57). Catalysed by aromatic-amino-acid transaminase: O3Y_06015.
- alpha-D-Glucose 6-phosphate <=> D-Glucose 1-phosphate. D-Glucose 1-phosphate <=> alpha-D-Glucose 6-phosphate (R00959, EC 5.4.2.2). Catalysed by phosphoglucomutase: O3Y_10120.
- L-Ornithine <=> D-Ornithine (R00672, EC 5.1.1.10). Catalysed by amino-acid racemase: O3Y_06110.
- L-Arogenate <=> L-Phenylalanine. L-Arogenate <=> L-Phenylalanine + H2O + CO2 (R00691, EC 4.2.1.51). Catalysed by chorismate mutase / prephenate dehydratase: O3Y_03295.
- N-Acetyl-D-glucosamine <=> N-Acetyl-D-glucosamine 6-phosphate. ATP + N-Acetyl-D-glucosamine <=> ADP + N-Acetyl-D-glucosamine 6-phosphate (R01201, EC 2.7.1.59). Catalysed by N-acetylglucosamine kinase: O3Y_07440.
- L-Ornithine <=> Putrescine. L-Ornithine <=> Putrescine + CO2 (R00670, EC 4.1.1.17). Catalysed by ornithine decarboxylase: O3Y_18463.
- Hexadecanoic acid <=> Palmitoyl-CoA. ATP + Hexadecanoic acid + CoA <=> AMP + Palmitoyl-CoA + Diphosphate (R01280, EC 6.2.1.3). Catalysed by long-chain-fatty-acid---CoA ligase: O3Y_09585, O3Y_11220, O3Y_11905.
- D-Ribose 5-phosphate <=> 5-Phospho-alpha-D-ribose 1-diphosphate. ATP + D-Ribose 5-phosphate <=> AMP + 5-Phospho-alpha-D-ribose 1-diphosphate (R01049, EC 2.7.6.1). Catalysed by ribose-phosphate pyrophosphokinase: O3Y_10505.
- 2-Oxoadipate <=> Glutaryl-CoA. 2-Oxoadipate + CoA + NAD+ <=> Glutaryl-CoA + CO2 + NADH + H+ (R01933, EC 1.2.1.-). Catalysed by dihydrolipoyl dehydrogenase: O3Y_11550, O3Y_12635; 2-oxoglutarate dehydrogenase E2 component (dihydrolipoamide succinyltransferase): O3Y_10075.
- Malonyl-[acyl-carrier protein] + Hexadecanoyl-[acp] <=> 3-Oxostearoyl-[acp]. Hexadecanoyl-[acp] + Malonyl-[acyl-carrier protein] <=> 3-Oxostearoyl-[acp] + Acyl-carrier protein + CO2 (R07762, EC 2.3.1.179, 2.3.1.41). Catalysed by 3-oxoacyl-[acyl-carrier-protein] synthase I: O3Y_10180; 3-oxoacyl-[acyl-carrier-protein] synthase II: O3Y_09755.
- 3-Oxostearoyl-[acp] <=> (3R)-3-Hydroxyoctadecanoyl-[acyl-carrier protein]. 3-Oxostearoyl-[acp] + NADPH + H+ <=> (3R)-3-Hydroxyoctadecanoyl-[acyl-carrier protein] + NADP+ (R07763, EC 1.1.1.100). Catalysed by 3-oxoacyl-[acyl-carrier protein] reductase: fabG.
- (3R)-3-Hydroxyoctadecanoyl-[acyl-carrier protein] <=> (2E)-Octadecenoyl-[acp]. (3R)-3-Hydroxyoctadecanoyl-[acyl-carrier protein] <=> (2E)-Octadecenoyl-[acp] + H2O (R07764, EC 2.3.1.-, 4.2.1.-). Catalysed by 3-hydroxyacyl-[acyl-carrier-protein] dehydratase: fabZ.
- Octanoic acid <=> [Lipoyl-carrier protein E2]-N6-octanoyl-L-lysine. ATP + Octanoic acid + Lipoyl-carrier protein E2 <=> [Lipoyl-carrier protein E2]-N6-octanoyl-L-lysine + AMP + Diphosphate (R12429, EC 6.3.1.20). Catalysed by lipoate---protein ligase: lplA (O3Y_06435).
- CoA <=> Acyl-carrier protein. CoA + Apo-[acyl-carrier protein] <=> Adenosine 3',5'-bisphosphate + Acyl-carrier protein (R01625, EC 2.7.8.7). Catalysed by holo-[acyl-carrier protein] synthase: acpS (O3Y_11780); enterobactin synthetase component D / holo-[acyl-carrier protein] synthase: O3Y_03635.
- Acyl-carrier protein <=> Pantetheine 4'-phosphate. Acyl-carrier protein + H2O <=> Pantetheine 4'-phosphate + Apo-[acyl-carrier protein] (R01623, EC 3.1.4.14). Catalysed by acyl carrier protein phosphodiesterase: O3Y_17128.
- Pantetheine 4'-phosphate <=> Dephospho-CoA. Dephospho-CoA + H2O <=> Pantetheine 4'-phosphate + AMP (R03036, EC 3.6.1.9). Catalysed by nucleoside triphosphate diphosphatase: mazG (O3Y_11745).
- Acetoacetyl-CoA <=> Acetoacetate. ATP + Acetoacetate + CoA <=> AMP + Diphosphate + Acetoacetyl-CoA (R01357, EC 6.2.1.16). Catalysed by acetoacetyl-CoA synthetase: O3Y_17398.
- (S)-3-Hydroxybutanoyl-CoA <=> (R)-3-Hydroxybutanoyl-CoA (R03276, EC 5.1.2.3). Catalysed by 3-hydroxyacyl-CoA dehydrogenase / enoyl-CoA hydratase / 3-hydroxybutyryl-CoA epimerase: fadJ; 3-hydroxyacyl-CoA dehydrogenase / enoyl-CoA hydratase / 3-hydroxybutyryl-CoA epimerase / enoyl-CoA isomerase: fadB.
- (R)-3-Hydroxybutanoyl-CoA <=> Poly-beta-hydroxybutyrate. n (R)-3-Hydroxybutanoyl-CoA <=> Poly-beta-hydroxybutyrate + n CoA (R04254, EC 2.3.1.304). Catalysed by poly[(R)-3-hydroxyalkanoate] polymerase subunit PhaC: O3Y_16758.
- Crotonoyl-CoA <=> Butanoyl-CoA. Butanoyl-CoA + NAD+ <=> Crotonoyl-CoA + NADH + H+ (R01171, EC 1.3.1.44). Catalysed by enoyl-[acyl-carrier protein] reductase / trans-2-enoyl-CoA reductase (NAD+): O3Y_08435, O3Y_17193.
- Propanoyl-CoA <=> Propanoyl phosphate. Propanoyl-CoA + Orthophosphate <=> Propanoyl phosphate + CoA (R00921, EC 2.3.1.8). Catalysed by phosphate acetyltransferase: O3Y_05105.
- Propanoyl-CoA <=> 2-Methylacetoacetyl-CoA. Propanoyl-CoA + Acetyl-CoA <=> CoA + 2-Methylacetoacetyl-CoA (R00927, EC 2.3.1.16). Catalysed by acetyl-CoA acyltransferase: fadI, fadA.
- Fumarate <=> L-Aspartate. L-Aspartate <=> Fumarate + Ammonia (R00490, EC 4.3.1.1). Catalysed by aspartate ammonia-lyase: aspA (O3Y_12905).
- L-Glutamate <=> L-Glutamine. L-Glutamine + H2O <=> L-Glutamate + Ammonia (R00256, EC 3.5.1.2, 6.3.5.5). Catalysed by glutaminase: O3Y_02105; carbamoyl-phosphate synthase large subunit: carB; carbamoyl-phosphate synthase small subunit: O3Y_11450.
- L-Glutamate <=> D-Glutamate (R00260, EC 5.1.1.3). Catalysed by glutamate racemase: O3Y_00710.
- 2-Oxoglutarate <=> L-Glutamate. 2 L-Glutamate + NADP+ <=> L-Glutamine + 2-Oxoglutarate + NADPH + H+ (R00114, EC 1.4.1.13). Catalysed by glutamate synthase (NADPH) large chain: O3Y_11365, gltB; glutamate synthase (NADPH) small chain: gltD.
- L-Glutamate <=> (S)-1-Pyrroline-5-carboxylate. (S)-1-Pyrroline-5-carboxylate + NAD+ + 2 H2O <=> L-Glutamate + NADH + H+ (R00707, EC 1.2.1.88). Catalysed by RHH-type transcriptional regulator, proline utilization regulon repressor / proline dehydrogenase / delta 1-pyrroline-5-carboxylate dehydrogenase: O3Y_18503.
- 2-Oxoglutarate <=> L-Glutamate. L-Glutamate + NAD+ + H2O <=> 2-Oxoglutarate + Ammonia + NADH + H+ (R00243, EC 1.4.1.2). Catalysed by glutamate dehydrogenase: O3Y_06950.
- (4R)-4-Hydroxy-2-oxoglutarate <=> L-erythro-4-Hydroxyglutamate. L-erythro-4-Hydroxyglutamate + 2-Oxoglutarate <=> (4R)-4-Hydroxy-2-oxoglutarate + L-Glutamate (R05052, EC 2.6.1.1). Catalysed by aspartate aminotransferase: O3Y_15948.
- L-erythro-4-Hydroxyglutamate <=> L-1-Pyrroline-3-hydroxy-5-carboxylate. L-1-Pyrroline-3-hydroxy-5-carboxylate + NAD+ + 2 H2O <=> L-erythro-4-Hydroxyglutamate + NADH + H+ (R04444, EC 1.2.1.88). Catalysed by RHH-type transcriptional regulator, proline utilization regulon repressor / proline dehydrogenase / delta 1-pyrroline-5-carboxylate dehydrogenase: O3Y_18503.
- L-erythro-4-Hydroxyglutamate <=> L-1-Pyrroline-3-hydroxy-5-carboxylate. L-1-Pyrroline-3-hydroxy-5-carboxylate + NADP+ + 2 H2O <=> L-erythro-4-Hydroxyglutamate + NADPH + H+ (R04445, EC 1.2.1.88). Catalysed by RHH-type transcriptional regulator, proline utilization regulon repressor / proline dehydrogenase / delta 1-pyrroline-5-carboxylate dehydrogenase: O3Y_18503.
- L-erythro-4-Hydroxyglutamate <=> L-4-Hydroxyglutamate semialdehyde. L-erythro-4-Hydroxyglutamate + NADH + H+ <=> L-4-Hydroxyglutamate semialdehyde + NAD+ + H2O (R05051, EC 1.2.1.88). Catalysed by RHH-type transcriptional regulator, proline utilization regulon repressor / proline dehydrogenase / delta 1-pyrroline-5-carboxylate dehydrogenase: O3Y_18503.
- L-Serine + Glyoxylate <=> Glycine + Hydroxypyruvate. L-Serine + Pyruvate <=> Hydroxypyruvate + L-Alanine (R00585, EC 2.6.1.51). Catalysed by alanine-glyoxylate transaminase / serine-glyoxylate transaminase / serine-pyruvate transaminase: O3Y_01805.
- Pyridoxine <=> Pyridoxine phosphate. Pyridoxine + Orthophosphate <=> Pyridoxine phosphate + H2O (R01911, EC 3.1.3.74). Catalysed by sugar-phosphatase / pyridoxal phosphatase: O3Y_00600.
- Glycine <=> L-2-Amino-3-oxobutanoic acid. Acetyl-CoA + Glycine <=> CoA + L-2-Amino-3-oxobutanoic acid (R00371, EC 2.3.1.29). Catalysed by glycine C-acetyltransferase: O3Y_17643.
- Glycine <=> L-Threonine. L-Threonine <=> Glycine + Acetaldehyde (R00751, EC 4.1.2.48). Catalysed by threonine aldolase: O3Y_17108.
- L-Threonine <=> L-2-Amino-3-oxobutanoic acid. L-Threonine + NAD+ <=> L-2-Amino-3-oxobutanoic acid + NADH + H+ (R01465, EC 1.1.1.103). Catalysed by threonine 3-dehydrogenase: tdh (O3Y_17638).
- Pyruvate <=> (S)-Lactate. (S)-Lactate + 2 Ferricytochrome c <=> Pyruvate + 2 Ferrocytochrome c + 2 H+ (R00196, EC 1.1.2.3). Catalysed by L-lactate dehydrogenase (cytochrome): lldD (O3Y_18098).
- Acetate <=> Acetyl adenylate. ATP + Acetate <=> Diphosphate + Acetyl adenylate (R00316, EC 6.2.1.1). Catalysed by acetyl-CoA synthetase: O3Y_01385.
- Acetyl adenylate <=> Acetyl-CoA. Acetyl adenylate + CoA <=> AMP + Acetyl-CoA (R00236, EC 6.2.1.1). Catalysed by acetyl-CoA synthetase: O3Y_01385.
- Acetaldehyde <=> Acetate. Acetaldehyde + NAD+ + H2O <=> Acetate + NADH + H+ (R00710, EC 1.2.1.3). Catalysed by aldehyde dehydrogenase (NAD+): O3Y_03810.
- Acetaldehyde <=> Acetate. Acetaldehyde + NADP+ + H2O <=> Acetate + NADPH + H+ (R00711, EC 1.2.1.-). Catalysed by aldehyde dehydrogenase: O3Y_08820.
- Acetaldehyde <=> Phosphonoacetaldehyde. Phosphonoacetaldehyde + H2O <=> Acetaldehyde + Orthophosphate (R00747, EC 3.11.1.1). Catalysed by phosphonoacetaldehyde hydrolase: O3Y_16378.
- Acetyl phosphate <=> Acetate. Acetyl phosphate + H2O <=> Acetate + Orthophosphate (R00317, EC 3.6.1.7). Catalysed by acylphosphatase: O3Y_06300.
- Pyruvate <=> Acetyl-CoA. Acetyl-CoA + Formate <=> CoA + Pyruvate (R00212, EC 2.3.1.54). Catalysed by formate C-acetyltransferase: O3Y_09045.
- Pyruvate <=> (R)-Lactate. (R)-Lactate + Acceptor <=> Pyruvate + Reduced acceptor (R00297, EC 1.1.99.6). Catalysed by D-lactate dehydrogenase: O3Y_18103.
- Pyruvate <=> (R)-Lactate. (R)-Lactate + NAD+ <=> Pyruvate + NADH + H+ (R00704, EC 1.1.1.28). Catalysed by D-lactate dehydrogenase: O3Y_14373.
- Pyruvate <=> L-Cysteine. L-Cysteine + H2O <=> Hydrogen sulfide + Pyruvate + Ammonia (R00782, EC 4.4.1.13, 4.4.1.28). Catalysed by cysteine-S-conjugate beta-lyase: O3Y_08120; L-cysteine desulfidase: O3Y_04930.
- L-Cystine <=> Thiocysteine. L-Cystine + H2O <=> Pyruvate + Ammonia + Thiocysteine (R02408, EC 4.4.1.13). Catalysed by cysteine-S-conjugate beta-lyase: O3Y_08120.
- L-Cysteate <=> 3-Sulfopyruvate. L-Cysteate + 2-Oxoglutarate <=> 3-Sulfopyruvate + L-Glutamate (R02433, EC 2.6.1.1). Catalysed by aspartate aminotransferase: O3Y_15948.
- D-Alanine <=> D-Alanyl-D-alanine. ATP + 2 D-Alanine <=> ADP + Orthophosphate + D-Alanyl-D-alanine (R01150, EC 6.3.2.4). Catalysed by D-alanine-D-alanine ligase: ddl (O3Y_16223).
- Pyruvate <=> Mercaptopyruvate. Mercaptopyruvate + Thioredoxin <=> Hydrogen sulfide + Pyruvate + Thioredoxin disulfide (R03105, EC 2.8.1.2). Catalysed by thiosulfate/3-mercaptopyruvate sulfurtransferase: O3Y_16438.
- L-Cysteine <=> D-Cysteine (R00903, EC 5.1.1.10). Catalysed by amino-acid racemase: O3Y_06110.
- 3-Sulfinylpyruvate <=> 3-Sulfino-L-alanine. 3-Sulfino-L-alanine + 2-Oxoglutarate <=> 3-Sulfinylpyruvate + L-Glutamate (R02619, EC 2.6.1.1). Catalysed by aspartate aminotransferase: O3Y_15948.
- L-Cysteine + [Enzyme]-cysteine <=> [Enzyme]-S-sulfanylcysteine. [Enzyme]-cysteine + L-Cysteine <=> [Enzyme]-S-sulfanylcysteine + L-Alanine (R07460, EC 2.8.1.7). Catalysed by cysteine desulfurase: O3Y_03475.
- Mercaptopyruvate <=> L-Cysteine. L-Cysteine + 2-Oxoglutarate <=> Mercaptopyruvate + Glutamate (R00896, EC 2.6.1.1). Catalysed by aspartate aminotransferase: O3Y_15948.
- Methylglyoxal <=> Hydroxyacetone. Methylglyoxal + NADPH + H+ <=> Hydroxyacetone + NADP+ (R02528, EC 1.1.1.-). Catalysed by NADP-dependent alcohol dehydrogenase: O3Y_16813.
- Phosphoenolpyruvate <=> Pyruvate. Nucleoside triphosphate + Pyruvate <=> NDP + Phosphoenolpyruvate (R02320, EC 2.7.1.40). Catalysed by pyruvate kinase: O3Y_02260, O3Y_09695, O3Y_16843.
- Oxaloacetate <=> L-Aspartate. L-Aspartate + H2O + Oxygen <=> Oxaloacetate + Ammonia + Hydrogen peroxide (R00357, EC 1.4.3.16). Catalysed by L-aspartate oxidase: O3Y_11835.
- Oxaloacetate <=> Pyruvate. Oxaloacetate + 2 Sodium cation <=> Pyruvate + CO2 + 2 Sodium cation (R12212, EC 7.2.4.2). Catalysed by oxaloacetate decarboxylase (Na+ extruding) subunit alpha: O3Y_02595, O3Y_03690; oxaloacetate decarboxylase (Na+ extruding) subunit gamma: O3Y_02590, O3Y_03695; carboxybiotin decarboxylase: O3Y_02600, O3Y_03685.
- Glyoxylate <=> Glycolate. Glycolate + NAD+ <=> Glyoxylate + NADH + H+ (R00717, EC 1.1.1.29). Catalysed by glycerate dehydrogenase: O3Y_11990.
- 2-Oxoglutarate <=> Succinyl-CoA. 2-Oxoglutarate + CoA + NAD+ <=> Succinyl-CoA + CO2 + NADH + H+ (R08549, EC 1.2.1.105). Catalysed by 2-oxoglutarate dehydrogenase E1 component: sucA; dihydrolipoyl dehydrogenase: O3Y_11550, O3Y_12635; 2-oxoglutarate dehydrogenase E2 component (dihydrolipoamide succinyltransferase): O3Y_10075.
- D-Glutamate <=> D-Glutamine. D-Glutamine + H2O <=> D-Glutamate + Ammonia (R01579, EC 3.5.1.2). Catalysed by glutaminase: O3Y_02105.
- L-Glutamine <=> D-Glutamine (R00579, EC 5.1.1.10). Catalysed by amino-acid racemase: O3Y_06110.
- 2-Methylprop-2-enoyl-CoA <=> (S)-3-Hydroxyisobutyryl-CoA. 2-Methylprop-2-enoyl-CoA + H2O <=> (S)-3-Hydroxyisobutyryl-CoA (R04224, EC 4.2.1.17). Catalysed by 3-hydroxyacyl-CoA dehydrogenase / enoyl-CoA hydratase / 3-hydroxybutyryl-CoA epimerase: fadJ; 3-hydroxyacyl-CoA dehydrogenase / enoyl-CoA hydratase / 3-hydroxybutyryl-CoA epimerase / enoyl-CoA isomerase: fadB.
- (S)-Methylmalonate semialdehyde <=> Methylmalonate. (S)-Methylmalonate semialdehyde + NAD+ + H2O <=> Methylmalonate + NADH + H+ (R03869, EC 1.2.1.3). Catalysed by aldehyde dehydrogenase (NAD+): O3Y_03810.
- (9Z,12Z,15Z)-Octadecatrienoic acid <=> Phosphatidylcholine. Phosphatidylcholine + H2O <=> 2-Acyl-sn-glycero-3-phosphocholine + (9Z,12Z,15Z)-Octadecatrienoic acid (R07860, EC 3.1.1.32). Catalysed by cGAMP-activated phospholipase: O3Y_00815.
- D-Phenylalanine <=> Phenylpyruvate. D-Phenylalanine + H2O + Quinone <=> Phenylpyruvate + Ammonia + Hydroquinone (R01374, EC 1.4.5.1). Catalysed by D-amino-acid dehydrogenase: O3Y_03655.
- Phenylpyruvate <=> 2-Hydroxyphenylacetate. Phenylpyruvate + Oxygen <=> 2-Hydroxyphenylacetate + CO2 (R01372, EC 1.13.11.27). Catalysed by 4-hydroxyphenylpyruvate dioxygenase: O3Y_06255.
- L-Phenylalanine <=> 2-Phenylacetamide. L-Phenylalanine + Oxygen <=> 2-Phenylacetamide + CO2 (R00698, EC 1.11.1.21). Catalysed by catalase-peroxidase: O3Y_07575.
- L-Phenylalanine <=> L-Tyrosine. Tetrahydrobiopterin + L-Phenylalanine + Oxygen <=> Dihydrobiopterin + L-Tyrosine + H2O (R01795, EC 1.14.16.1). Catalysed by phenylalanine-4-hydroxylase: phhA (O3Y_17393).
- 4-Coumaryl alcohol <=> p-Hydroxyphenyl lignin (R04007, EC 1.11.1.21). Catalysed by catalase-peroxidase: O3Y_07575.
- Coniferyl alcohol <=> Guaiacyl lignin (R02596, EC 1.11.1.21). Catalysed by catalase-peroxidase: O3Y_07575.
- Sinapyl alcohol <=> Syringyl lignin (R03919, EC 1.11.1.21). Catalysed by catalase-peroxidase: O3Y_07575.
- Itaconate <=> Itaconyl-CoA. ATP + Itaconate + CoA <=> ADP + Orthophosphate + Itaconyl-CoA (R02404, EC 6.2.1.5). Catalysed by succinyl-CoA synthetase alpha subunit: O3Y_10065; succinyl-CoA synthetase beta subunit: sucC.
- Glycerone phosphate <=> Methylglyoxal. Glycerone phosphate <=> Methylglyoxal + Orthophosphate (R01016, EC 4.2.3.3). Catalysed by methylglyoxal synthase: mgsA (O3Y_16858).
- GTP <=> GMP. GTP + H2O <=> GMP + Diphosphate (R00426, EC 3.6.1.9). Catalysed by nucleoside triphosphate diphosphatase: mazG.
- GTP <=> Guanosine 3'-diphosphate 5'-triphosphate. ATP + GTP <=> AMP + Guanosine 3'-diphosphate 5'-triphosphate (R00429, EC 2.7.6.5). Catalysed by GTP pyrophosphokinase: O3Y_11750; GTP diphosphokinase / guanosine-3',5'-bis(diphosphate) 3'-diphosphatase: O3Y_12965.
- Guanosine 3'-diphosphate 5'-triphosphate <=> Guanosine 3',5'-bis(diphosphate). Guanosine 3'-diphosphate 5'-triphosphate + H2O <=> Guanosine 3',5'-bis(diphosphate) + Orthophosphate (R03409, EC 3.6.1.11, 3.6.1.40). Catalysed by exopolyphosphatase / guanosine-5'-triphosphate,3'-diphosphate pyrophosphatase: O3Y_01410, O3Y_03365.
- Guanosine 3',5'-bis(diphosphate) <=> GDP. Guanosine 3',5'-bis(diphosphate) + H2O <=> GDP + Diphosphate (R00336, EC 3.1.7.2). Catalysed by GTP diphosphokinase / guanosine-3',5'-bis(diphosphate) 3'-diphosphatase: O3Y_12965.
- GDP <=> GTP. GTP + Pyruvate <=> GDP + Phosphoenolpyruvate (R00430, EC 2.7.1.40). Catalysed by pyruvate kinase: O3Y_02260, O3Y_09695, O3Y_16843.
- GTP <=> 3',5'-Cyclic GMP. GTP <=> 3',5'-Cyclic GMP + Diphosphate (R00434, EC 4.6.1.1). Catalysed by adenylate cyclase, class 1: cyaA (O3Y_00545).
- GMP <=> Guanosine. ATP + Guanosine <=> ADP + GMP (R01228, EC 2.7.1.73). Catalysed by inosine kinase: O3Y_05260, O3Y_17273.
- Guanine <=> GMP. GMP + Diphosphate <=> Guanine + 5-Phospho-alpha-D-ribose 1-diphosphate (R01229, EC 2.4.2.22). Catalysed by xanthine phosphoribosyltransferase: O3Y_10955.
- Xanthine <=> Xanthosine 5'-phosphate. Xanthosine 5'-phosphate + Diphosphate <=> Xanthine + 5-Phospho-alpha-D-ribose 1-diphosphate (R02142, EC 2.4.2.22). Catalysed by xanthine phosphoribosyltransferase: O3Y_10955.
- Xanthosine 5'-phosphate <=> Xanthosine. Xanthosine 5'-phosphate + H2O <=> Xanthosine + Orthophosphate (R02719, EC 3.1.3.5). Catalysed by 5'-nucleotidase: O3Y_16103; 5'/3'-nucleotidase: surE; 5'-nucleotidase / UDP-sugar diphosphatase: ushA.
- Xanthosine <=> Xanthine. Xanthosine + Orthophosphate <=> Xanthine + alpha-D-Ribose 1-phosphate (R02297, EC 2.4.2.1). Catalysed by purine-nucleoside phosphorylase: deoD, O3Y_13738; purine/pyrimidine-nucleoside phosphorylase: O3Y_18028.
- dGTP <=> dGMP. dGTP + H2O <=> dGMP + Diphosphate (R01855, EC 3.6.1.-). Catalysed by XTP/dITP diphosphohydrolase: O3Y_02115.
- dGTP <=> Deoxyguanosine. dGTP + H2O <=> Deoxyguanosine + Triphosphate (R01856, EC 3.1.5.1). Catalysed by dGTPase: O3Y_09560.
- Deoxyguanosine <=> dGMP. dGMP + H2O <=> Deoxyguanosine + Orthophosphate (R01968, EC 3.1.3.5, 3.1.3.89). Catalysed by 5'-nucleotidase: O3Y_16103; 5'/3'-nucleotidase: surE; 5'-deoxynucleotidase: O3Y_09555; 5'-nucleotidase / UDP-sugar diphosphatase: ushA.
- Deoxyguanosine <=> Guanine. Deoxyguanosine + Orthophosphate <=> Guanine + 2-Deoxy-D-ribose 1-phosphate (R01969, EC 2.4.2.1). Catalysed by purine-nucleoside phosphorylase: deoD, O3Y_13738.
- GTP <=> dGTP. GTP + Formate <=> dGTP + CO2 + H2O (R11633, EC 1.1.98.6). Catalysed by ribonucleoside-triphosphate reductase (formate): O3Y_15938.
- Dihydrofolate <=> Folate. Dihydrofolate + NAD+ <=> Folate + NADH + H+ (R02235, EC 1.5.1.3). Catalysed by dihydrofolate reductase: O3Y_02040.
- Folate <=> Tetrahydrofolate. Tetrahydrofolate + 2 NAD+ <=> Folate + 2 NADH + 2 H+ (R00937, EC 1.5.1.3). Catalysed by dihydrofolate reductase: O3Y_02040.
- Tetrahydrofolate <=> 10-Formyltetrahydrofolate. 10-Formyltetrahydrofolate + H2O <=> Formate + Tetrahydrofolate (R00944, EC 3.5.1.10). Catalysed by formyltetrahydrofolate deformylase: purU (O3Y_09620).
- Folinic acid <=> 5,10-Methenyltetrahydrofolate. ATP + Folinic acid + H+ <=> ADP + Orthophosphate + 5,10-Methenyltetrahydrofolate (R02301, EC 6.3.3.2). Catalysed by 5-formyltetrahydrofolate cyclo-ligase: O3Y_11880.
- Tetrahydrofolate <=> 10-Formyltetrahydrofolate. L-Methionyl-tRNA + 10-Formyltetrahydrofolate <=> Tetrahydrofolate + N-Formylmethionyl-tRNA (R03940, EC 2.1.2.9). Catalysed by methionyl-tRNA formyltransferase: fmt (O3Y_00210).
- Tetrahydrofolate <=> 5,10-Methenyltetrahydrofolate. 5'-Phosphoribosylglycinamide + 5,10-Methenyltetrahydrofolate + H2O <=> 5'-Phosphoribosyl-N-formylglycinamide + Tetrahydrofolate (R04326, EC 2.1.2.2). Catalysed by phosphoribosylglycinamide formyltransferase 1: purN.
- Folate <=> Tetrahydrofolate. Tetrahydrofolate + 2 NADP+ <=> Folate + 2 NADPH + 2 H+ (R00940, EC 1.5.1.3). Catalysed by dihydrofolate reductase: O3Y_02040.
- Dihydrofolate <=> Folate. Dihydrofolate + NADP+ <=> Folate + NADPH + H+ (R02236, EC 1.5.1.3). Catalysed by dihydrofolate reductase: O3Y_02040.
- Thiosulfate <=> Sulfite. Thiosulfate + Cyanide ion <=> Sulfite + Thiocyanate (R01931, EC 2.8.1.1). Catalysed by thiosulfate/3-mercaptopyruvate sulfurtransferase: O3Y_16438; thiosulfate sulfurtransferase: glpE (O3Y_00470); thiosulfate sulfurtransferase: O3Y_13938.
- P1,P4-Bis(5'-adenosyl)tetraphosphate <=> ADP. P1,P4-Bis(5'-adenosyl)tetraphosphate + H2O <=> 2 ADP (R00125, EC 3.6.1.41). Catalysed by bis(5'-nucleosyl)-tetraphosphatase (symmetrical): apaH (O3Y_02045).
- AMP <=> Adenine. AMP + H2O <=> Adenine + D-Ribose 5-phosphate (R00182, EC 3.2.2.4). Catalysed by pyrimidine/purine-5'-nucleotide nucleosidase: O3Y_04175.
- Adenosine <=> Adenine. Adenosine + Orthophosphate <=> Adenine + alpha-D-Ribose 1-phosphate (R01561, EC 2.4.2.1). Catalysed by purine-nucleoside phosphorylase: deoD, O3Y_13738; purine-nucleoside/S-methyl-5'-thioadenosine phosphorylase / adenosine deaminase: O3Y_03315; purine/pyrimidine-nucleoside phosphorylase: O3Y_18028.
- AMP <=> Adenine. AMP + Diphosphate <=> Adenine + 5-Phospho-alpha-D-ribose 1-diphosphate (R00190, EC 2.4.2.7). Catalysed by adenine phosphoribosyltransferase: O3Y_04890.
- ATP <=> AMP. ATP + H2O <=> AMP + Diphosphate (R00087, EC 3.6.1.9). Catalysed by nucleoside triphosphate diphosphatase: mazG.
- ATP <=> 3',5'-Cyclic AMP. ATP <=> 3',5'-Cyclic AMP + Diphosphate (R00089, EC 4.6.1.1). Catalysed by adenylate cyclase, class 1: cyaA.
- 3',5'-Cyclic AMP <=> AMP. 3',5'-Cyclic AMP + H2O <=> AMP (R00191, EC 3.1.4.53). Catalysed by 3',5'-cyclic-AMP phosphodiesterase: O3Y_11660.
- dATP <=> dADP. dATP + Pyruvate <=> dADP + Phosphoenolpyruvate (R01138, EC 2.7.1.40). Catalysed by pyruvate kinase: O3Y_02260, O3Y_09695, O3Y_16843.
- dADP <=> dAMP. ATP + dAMP <=> ADP + dADP (R01547, EC 2.7.4.3). Catalysed by adenylate kinase: adk.
- dAMP <=> Deoxyadenosine. dAMP + H2O <=> Deoxyadenosine + Orthophosphate (R02088, EC 3.1.3.5, 3.1.3.89). Catalysed by 5'-nucleotidase: O3Y_16103; 5'/3'-nucleotidase: surE; 5'-deoxynucleotidase: O3Y_09555; 5'-nucleotidase / UDP-sugar diphosphatase: ushA.
- Deoxyadenosine <=> Deoxyinosine. Deoxyadenosine + H2O <=> Deoxyinosine + Ammonia (R02556, EC 3.5.4.4). Catalysed by adenosine deaminase: O3Y_13160.
- Deoxyadenosine <=> Adenine. Deoxyadenosine + Orthophosphate <=> Adenine + 2-Deoxy-D-ribose 1-phosphate (R02557, EC 2.4.2.1). Catalysed by purine-nucleoside phosphorylase: deoD, O3Y_13738.
- dAMP <=> Deoxyadenosine. ATP + Deoxyadenosine <=> ADP + dAMP (R02089, EC 2.7.1.76). Catalysed by deoxyadenosine/deoxycytidine kinase: O3Y_07175.
- ATP <=> dATP. ATP + Formate <=> dATP + CO2 + H2O (R11634, EC 1.1.98.6). Catalysed by ribonucleoside-triphosphate reductase (formate): O3Y_15938.
- L-Methionine <=> L-Methionine S-oxide. L-Methionine + Thioredoxin disulfide + H2O <=> L-Methionine S-oxide + Thioredoxin (R02025, EC 1.8.4.14). Catalysed by L-methionine (R)-S-oxide reductase: O3Y_07275.
- Cob(I)yrinate a,c diamide <=> Adenosyl cobyrinate a,c diamide. Cob(I)yrinate a,c diamide + ATP <=> Adenosyl cobyrinate a,c diamide + Triphosphate (R05220, EC 2.5.1.17). Catalysed by cob(I)alamin adenosyltransferase: O3Y_04825.
- 1-(5'-Phosphoribosyl)-5-amino-4-imidazolecarboxamide <=> 5-Amino-4-imidazolecarboxyamide. 1-(5'-Phosphoribosyl)-5-amino-4-imidazolecarboxamide + Diphosphate <=> 5-Amino-4-imidazolecarboxyamide + 5-Phospho-alpha-D-ribose 1-diphosphate (R04378, EC 2.4.2.7). Catalysed by adenine phosphoribosyltransferase: O3Y_04890.
- IMP <=> Inosine. ATP + Inosine <=> ADP + IMP (R01131, EC 2.7.1.73). Catalysed by inosine kinase: O3Y_05260, O3Y_17273.
- Hypoxanthine <=> Deoxyinosine. Deoxyinosine + Orthophosphate <=> Hypoxanthine + 2-Deoxy-D-ribose 1-phosphate (R02748, EC 2.4.2.1). Catalysed by purine-nucleoside phosphorylase: deoD, O3Y_13738.
- IMP <=> GMP. IMP + Ammonia + NADP+ <=> GMP + NADPH + H+ (R01134, EC 1.7.1.7). Catalysed by GMP reductase: O3Y_14393.
- Dimethylallyl diphosphate <=> tRNA containing 6-isopentenyladenosine. Dimethylallyl diphosphate + tRNA adenine <=> Diphosphate + tRNA containing 6-isopentenyladenosine (R01122, EC 2.5.1.75). Catalysed by tRNA dimethylallyltransferase: miaA (O3Y_01600).
- 3-Methyl-2-oxobutanoic acid <=> L-Valine. L-Valine + Pyruvate <=> 3-Methyl-2-oxobutanoic acid + L-Alanine (R01215, EC 2.6.1.66). Catalysed by valine--pyruvate aminotransferase: avtA (O3Y_00085); alanine-synthesizing transaminase: O3Y_09550.
- 2-Oxobutanoate <=> Propanoyl-CoA. 2-Oxobutanoate + CoA <=> Propanoyl-CoA + Formate (R06987, EC 2.3.1.54). Catalysed by formate C-acetyltransferase: O3Y_09045.
- D-Fructose <=> D-Fructose 6-phosphate. ATP + D-Fructose <=> ADP + D-Fructose 6-phosphate (R00760, EC 2.7.1.4). Catalysed by fructokinase: O3Y_01260, O3Y_16618.
- D-Fructose 1-phosphate <=> Glycerone phosphate. D-Fructose 1-phosphate <=> Glycerone phosphate + D-Glyceraldehyde (R02568, EC 4.1.2.13). Catalysed by fructose-bisphosphate aldolase, class II: O3Y_02230.
- D-Fructose 1-phosphate <=> D-Fructose 1,6-bisphosphate. ATP + D-Fructose 1-phosphate <=> ADP + D-Fructose 1,6-bisphosphate (R13203, EC 2.7.1.56). Catalysed by 1-phosphofructokinase: O3Y_15963.
